One subsystem of agita_genomic (mishakula-group/Dechloromonas_agitata_GSM), a genome-scale metabolic model of an organism or community that the file does not name: 3 reactions and 2 genes.
The model file names no subsystems; reactions are grouped by the subsystem or pathway that their identifiers have in BiGG, VMH, KEGG or MetaCyc, so a group may be only a fragment of its pathway.

- 2-Oxoglutarate0 [agitata_c] + L-Leucine0 [agitata_c] + 0.01 agitata_BCTA_glu_h_agitata_c upper bound [fraction_reaction] <=> 4MOP0 [agitata_c] + L-Glutamate0 [agitata_c] + 0.01 agitata_BCTA_glu_h_agitata_c lower bound [fraction_reaction]. L-Leucine:2-oxoglutarate aminotransferase (EC 2.6.1.42), encoded by agitata_NZ_KI912532_1_1054905_1054018 or agitata_NZ_KI912532_1_3609769_3610662. KEGG R01090; MetaNetX MNXR96229.
- 2-Oxoglutarate0 [agitata_c] + L-Valine0 [agitata_c] + 0.01 agitata_BCTA_val_h_agitata_c upper bound [fraction_reaction] <=> 3-Methyl-2-oxobutanoate0 [agitata_c] + L-Glutamate0 [agitata_c] + 0.01 agitata_BCTA_val_h_agitata_c lower bound [fraction_reaction]. L-Valine:2-oxoglutarate aminotransferase (EC 2.6.1.42), encoded by agitata_NZ_KI912532_1_1054905_1054018 or agitata_NZ_KI912532_1_3609769_3610662. KEGG R01214; MetaNetX MNXR96230.
- 2-Oxoglutarate0 [agitata_c] + L-Isoleucine0 [agitata_c] + 0.01 agitata_BCTA_agitata_c upper bound [fraction_reaction] <=> 3MOP0 [agitata_c] + L-Glutamate0 [agitata_c] + 0.01 agitata_BCTA_agitata_c lower bound [fraction_reaction]. L-Isoleucine:2-oxoglutarate aminotransferase (EC 2.6.1.42), encoded by agitata_NZ_KI912532_1_1054905_1054018 or agitata_NZ_KI912532_1_3609769_3610662. KEGG R02199; MetaNetX MNXR96228.

Genes: agitata_NZ_KI912532_1_1054905_1054018, agitata_NZ_KI912532_1_3609769_3610662

Subsystem: Valine, leucine and isoleucine degradation;Valine, leucine and isoleucine biosynthesis